Achromobacter xylosoxidans G1414 (cristalzucsd/Achromobacter_xylosoxidans): Reactions with no subsystem
Organism: Achromobacter xylosoxidans
19 reactions and 10 genes.

1. Superoxide dismutase (SPODMpp), EC 1.15.1.1
   2 H+ + 2 Superoxide anion -> O2 + Hydrogen peroxide  (periplasm)
   Genes: fig|222.442.peg.1275 or fig|222.442.peg.1274 or fig|222.442.peg.795 or fig|222.442.peg.3755

2. DsbC:glutathione thiotransferase (DSBCGT)
   Protein disulfide isomerase II (oxidized) + 2 Reduced glutathione -> Protein disulfide isomerase II (reduced) + Oxidized glutathione  (periplasm)
   Genes: fig|222.442.peg.4943

3. DsbG:glutathione thiotransferase (DSBGGT)
   Periplasmic disulfide isomerase/thiol-disulphide oxidase (oxidized) + 2 Reduced glutathione -> Oxidized glutathione + Periplasmic disulfide isomerase/thiol-disulphide oxidase (reduced)  (periplasm)
   Genes: fig|222.442.peg.3569

4. NADH peroxidase (NADHPO), EC 1.11.1.1
   H+ + Hydrogen peroxide + NADH -> NAD+ + 2 H2O  (cytoplasm)
   Genes: fig|222.442.peg.3299

5. Aminopeptidase (AMPEP42)
   H2O + L alanylglycine <-> L-Alanine + Glycine  (cytoplasm)

6. E. coli biomass objective function (iML1515) - core - with 75.37 GAM estimate (BIOMASS_core)
   0.000714625 10-Formyltetrahydrofolate [cytoplasm] + 0.000714625 Pyridoxal 5'-phosphate [cytoplasm] + 0.000492846 Two disacharide linked murein units, tripeptide crosslinked tetrapeptide (A2pm->D-ala) (middle of chain) [periplasm] + 0.192098 L-Threonine [cytoplasm] + 0.000714625 Reduced glutathione [cytoplasm] + 0.000714625 Thiamine diphosphate [cytoplasm] + 0.000255337 Nickel [cytoplasm] + 0.000546247 Manganese [cytoplasm] + 2.24322e-05 Molybdopterin guanine dinucleotide [cytoplasm] + 0.000714625 Siroheme [cytoplasm] + 0.279582 L-Serine [cytoplasm] + 0.176177 CTP [cytoplasm] + 0.000894083 Acetyl-CoA [cytoplasm] + 0.237993 L-Arginine [cytoplasm] + 0.315858 L-Aspartate [cytoplasm] + 0.00109567 Two linked disacharide tripeptide murein units (uncrosslinked, middle of chain) [periplasm] + 0.000714625 5-Methyltetrahydrofolate [cytoplasm] + 0.00586762 NAD+ [cytoplasm] + 0.00685773 Magnesium [cytoplasm] + 0.438244 L-Methionine [cytoplasm] + 0.010287 Ammonium [cytoplasm] + 0.000714625 Chorismate [cytoplasm] + 0.000269566 Zinc [cytoplasm] + 0.000714625 Ubiquinol-8 [cytoplasm] + 0.550902 L-Tyrosine [cytoplasm] + 0.0116256 L-Cysteine [cytoplasm] + 0.000714625 S-Adenosyl-L-methionine [cytoplasm] + 0.280834 L-Tryptophan [cytoplasm] + 0.111063 L-Lysine [cytoplasm] + 75.4606 ATP [cytoplasm] + 0.000714625 5,6,7,8-Tetrahydrofolate [cytoplasm] + 0.0197853 DTTP [cytoplasm] + 0.126409 Phosphatidylethanolamine (dihexadecanoyl, n-C16:0) [periplasm] + 0.0303372 Phosphatidylglycerol (dihexadecanoyl, n-C16:0) [periplasm] + 0.302691 Glycogen [cytoplasm] + 0.0417704 DCTP [cytoplasm] + 0.00842653 Cardiolipin (tetrahexadecanoyl, n-C16:0) [periplasm] + 0.000282021 Cardiolipin (tetraoctadec-11-enoyl, n-C18:1) [periplasm] + 0.00423127 Phosphatidylethanolamine (dioctadec-11-enoyl, n-C18:1) [periplasm] + 1.97629e-05 Co2+ [cytoplasm] + 0.0834495 UTP [cytoplasm] + 0.154303 Potassium [cytoplasm] + 0.00530832 Fe2+ [cytoplasm] + 0.0197611 DATP [cytoplasm] + 0.00143246 NADP+ [cytoplasm] + 0.169985 L-Glutamate [cytoplasm] + 0.385286 L-Isoleucine [cytoplasm] + 0.000714625 Heme O [cytoplasm] + 0.00438347 Two linked disacharide tetrapeptide murein units (uncrosslinked, middle of chain) [periplasm] + 0.0839953 L-Glutamine [cytoplasm] + 0.00101551 Phosphatidylglycerol (dioctadec-11-enoyl, n-C18:1) [periplasm] + 0.00617235 Iron (Fe3+) [cytoplasm] + 2.24322e-05 Molybdopterin cytosine dinucleotide [cytoplasm] + 0.166992 L-Alanine [cytoplasm] + 0.537977 L-Phenylalanine [cytoplasm] + 0.000714625 5,10-Methylenetetrahydrofolate [cytoplasm] + 0.000560476 Copper [cytoplasm] + 0.000176253 Undecaprenyl diphosphate [cytoplasm] + 0.0152015 KDO(2)-lipid IV(A) [extracellular] + 70.457 H2O [cytoplasm] + 0.00411464 Calcium [cytoplasm] + 0.0813022 Glycine [cytoplasm] + 9.93425e-05 Malonyl CoA [cytoplasm] + 0.00443805 Two disacharide linked murein units, tetrapeptide corsslinked tetrapeptide (A2pm->D-ala) (middle of chain) [periplasm] + 0.00411464 Chloride [cytoplasm] + 0.00802618 Phosphatidylethanolamine (dihexadec-9enoyl, n-C16:1) [periplasm] + 0.00822014 L-Histidine [cytoplasm] + 2.05534e-05 [2Fe-2S] iron-sulfur cluster [cytoplasm] + 0.000714625 Riboflavin [cytoplasm] + 0.00192628 Phosphatidylglycerol (dihexadec-9-enoyl, n-C16:1) [periplasm] + 0.00342926 Sulfate [cytoplasm] + 0.106617 Putrescine [cytoplasm] + 0.17603 GTP [cytoplasm] + 6.4092e-06 Biotin [cytoplasm] + 0.000714625 Protoheme [cytoplasm] + 0.00107354 NADPH [cytoplasm] + 0.241178 L-Valine [cytoplasm] + 0.319096 L-Proline [cytoplasm] + 5.53361e-06 Molybdate [cytoplasm] + 0.000205534 [4Fe-4S] iron-sulfur cluster [cytoplasm] + 0.000144207 NADH [cytoplasm] + 0.00184585 CoA [cytoplasm] + 0.192098 L-Asparagine [cytoplasm] + 0.315858 L-Leucine [cytoplasm] + 0.00054824 Three disacharide linked murein units (tetrapeptide crosslinked tetrapeptide (A2pm->D-ala) & tetrapeptide corsslinked tetrapeptide (A2pm->D-ala)) (middle of chain) [periplasm] + 0.0417354 DGTP [cytoplasm] + 0.000714625 FAD [cytoplasm] + 0.000314051 Succinyl-CoA [cytoplasm] + 0.000535079 Cardiolipin (tetrahexadec-9-enoyl, n-C16:1) [periplasm] -> 75.3772 H+ [cytoplasm] + 75.3772 ADP [cytoplasm] + 75.3741 Phosphate [cytoplasm] + 0.642056 Diphosphate [cytoplasm]

7. Aminopeptidase (AMPEP122)
   H2O + Ala Gln <-> L-Glutamine + L-Alanine  (cytoplasm)

8. Aminopeptidase (AMPEP52)
   H2O + Ala L glu L <-> L-Glutamate + L-Alanine  (cytoplasm)

9. Aminopeptidase (AMPEP72)
   H2O + Ala His <-> L-Alanine + L-Histidine  (cytoplasm)

10. Aminopeptidase (AMPEP62)
   H2O + Ala Leu <-> L-Alanine + L-Leucine  (cytoplasm)

11. Aminopeptidase (AMPEP22)
   H2O + Ala L Thr L <-> L-Threonine + L-Alanine  (cytoplasm)

12. Aminopeptidase (AMPEP142)
   H2O + Met L ala L <-> L-Methionine + L-Alanine  (cytoplasm)

13. E. coli biomass objective function (iML1515) - WT - with 75.37 GAM estimate (BIOMASS_WT)
   0.000223 10-Formyltetrahydrofolate [cytoplasm] + 0.000223 Pyridoxal 5'-phosphate [cytoplasm] + 0.000605 Two disacharide linked murein units, tripeptide crosslinked tetrapeptide (A2pm->D-ala) (middle of chain) [periplasm] + 0.246506 L-Threonine [cytoplasm] + 0.000223 Adenosylcobalamin [cytoplasm] + 0.000223 Reduced glutathione [cytoplasm] + 0.000223 Thiamine diphosphate [cytoplasm] + 0.000307 Nickel [cytoplasm] + 0.000658 Manganese [cytoplasm] + 7e-06 Molybdopterin guanine dinucleotide [cytoplasm] + 0.000223 Siroheme [cytoplasm] + 0.209684 L-Serine [cytoplasm] + 0.129799 CTP [cytoplasm] + 0.000279 Acetyl-CoA [cytoplasm] + 0.28742 L-Arginine [cytoplasm] + 0.234232 L-Aspartate [cytoplasm] + 0.001345 Two linked disacharide tripeptide murein units (uncrosslinked, middle of chain) [periplasm] + 0.000223 5-Methyltetrahydrofolate [cytoplasm] + 0.001787 NAD+ [cytoplasm] + 0.008253 Magnesium [cytoplasm] + 0.149336 L-Methionine [cytoplasm] + 0.012379 Ammonium [cytoplasm] + 0.000223 Chorismate [cytoplasm] + 0.000324 Zinc [cytoplasm] + 0.000223 Ubiquinol-8 [cytoplasm] + 0.133993 L-Tyrosine [cytoplasm] + 0.088988 L-Cysteine [cytoplasm] + 0.000223 S-Adenosyl-L-methionine [cytoplasm] + 0.055234 L-Tryptophan [cytoplasm] + 0.333448 L-Lysine [cytoplasm] + 75.5522 ATP [cytoplasm] + 0.000223 5,6,7,8-Tetrahydrofolate [cytoplasm] + 0.024805 DTTP [cytoplasm] + 0.044164 Phosphatidylethanolamine (dihexadecanoyl, n-C16:0) [periplasm] + 0.010599 Phosphatidylglycerol (dihexadecanoyl, n-C16:0) [periplasm] + 0.154187 Glycogen [cytoplasm] + 0.025612 DCTP [cytoplasm] + 0.002944 Cardiolipin (tetrahexadecanoyl, n-C16:0) [periplasm] + 0.00118 Cardiolipin (tetraoctadec-11-enoyl, n-C18:1) [periplasm] + 0.008151 Core oligosaccharide lipid A [extracellular] + 0.017704 Phosphatidylethanolamine (dioctadec-11-enoyl, n-C18:1) [periplasm] + 2.4e-05 Co2+ [cytoplasm] + 0.140101 UTP [cytoplasm] + 0.18569 Potassium [cytoplasm] + 0.006388 Fe2+ [cytoplasm] + 0.024805 DATP [cytoplasm] + 0.000112 NADP+ [cytoplasm] + 0.255712 L-Glutamate [cytoplasm] + 0.006744 Spermidine [cytoplasm] + 0.282306 L-Isoleucine [cytoplasm] + 0.000223 Heme O [cytoplasm] + 0.005381 Two linked disacharide tetrapeptide murein units (uncrosslinked, middle of chain) [periplasm] + 0.255712 L-Glutamine [cytoplasm] + 0.004249 Phosphatidylglycerol (dioctadec-11-enoyl, n-C18:1) [periplasm] + 0.007428 Iron (Fe3+) [cytoplasm] + 7e-06 Molybdopterin cytosine dinucleotide [cytoplasm] + 0.499149 L-Alanine [cytoplasm] + 0.180021 L-Phenylalanine [cytoplasm] + 0.000223 5,10-Methylenetetrahydrofolate [cytoplasm] + 0.000223 2-Demethylmenaquinol 8 [cytoplasm] + 0.000674 Copper [cytoplasm] + 3e-06 Lipoate (protein bound) [cytoplasm] + 5.5e-05 Undecaprenyl diphosphate [cytoplasm] + 70.0288 H2O [cytoplasm] + 0.004952 Calcium [cytoplasm] + 0.595297 Glycine [cytoplasm] + 3.1e-05 Malonyl CoA [cytoplasm] + 0.005448 Two disacharide linked murein units, tetrapeptide corsslinked tetrapeptide (A2pm->D-ala) (middle of chain) [periplasm] + 0.000223 Menaquinol 8 [cytoplasm] + 0.004952 Chloride [cytoplasm] + 0.03435 Phosphatidylethanolamine (dihexadec-9enoyl, n-C16:1) [periplasm] + 0.092056 L-Histidine [cytoplasm] + 2.5e-05 [2Fe-2S] iron-sulfur cluster [cytoplasm] + 0.000223 Riboflavin [cytoplasm] + 0.008244 Phosphatidylglycerol (dihexadec-9-enoyl, n-C16:1) [periplasm] + 0.004126 Sulfate [cytoplasm] + 0.03327 Putrescine [cytoplasm] + 0.209121 GTP [cytoplasm] + 2e-06 Biotin [cytoplasm] + 0.000223 Protoheme [cytoplasm] + 0.000335 NADPH [cytoplasm] + 0.411184 L-Valine [cytoplasm] + 0.214798 L-Proline [cytoplasm] + 7e-06 Molybdate [cytoplasm] + 0.000248 [4Fe-4S] iron-sulfur cluster [cytoplasm] + 4.5e-05 NADH [cytoplasm] + 0.000168 CoA [cytoplasm] + 0.234232 L-Asparagine [cytoplasm] + 0.437778 L-Leucine [cytoplasm] + 0.000223 Enterochelin [cytoplasm] + 0.000673 Three disacharide linked murein units (tetrapeptide crosslinked tetrapeptide (A2pm->D-ala) & tetrapeptide corsslinked tetrapeptide (A2pm->D-ala)) (middle of chain) [periplasm] + 0.025612 DGTP [cytoplasm] + 0.000223 FAD [cytoplasm] + 9.8e-05 Succinyl-CoA [cytoplasm] + 0.00229 Cardiolipin (tetrahexadec-9-enoyl, n-C16:1) [periplasm] -> 75.3772 H+ [cytoplasm] + 75.3772 ADP [cytoplasm] + 75.3732 Phosphate [cytoplasm] + 0.749831 Diphosphate [cytoplasm]

14. Aminopeptidase (AMPEP92)
   H2O + Gly Met <-> L-Methionine + Glycine  (cytoplasm)

15. Aminopeptidase (AMPEP32)
   H2O + Gly Gln <-> L-Glutamine + Glycine  (cytoplasm)

16. DsbD reductase (DSBDR)
   Fused thiol:disulfide interchange protein (oxidized) + Reduced thioredoxin -> Fused thiol:disulfide interchange protein (reduced) + Oxidized thioredoxin  (cytoplasm)
   Genes: fig|222.442.peg.2981 and fig|222.442.peg.4414

17. Glutaredoxin reductase (GRXR), EC 1.8.4.2
   2 Reduced glutathione + Glutaredoxin (oxidized) -> Glutaredoxin (reduced) + Oxidized glutathione  (cytoplasm)
   Genes: fig|222.442.peg.4414

18. Pyruvate oximation (PYROXIMA)
   Pyruvate + H+ + Hydroxylamine -> H2O + Pyruvic oxime  (periplasm)
   Genes: none (spontaneous)

19. Pyruvic oxime dioxygenase (POD)
   O2 + Pyruvic oxime -> Pyruvate + 2 H+ + Nitrite  (periplasm)
   Genes: fig|222.442.peg.2515